# Microbial metabolism in diverse environments - Methanothermus sociabilis JCM 10723
KEGG pathway msoc01120
Organism: Methanothermus sociabilis JCM 10723 (Prokaryotes > Archaea > Methanobacteriota > Methanobacteriales)
Derived from the reference map by orthology, which does not show that the pathway is active here.
Only part of this genome's gene assignments is listed here.
Class: Pathway map

## Methanogenesis, CO2 => methane (module M00567, complete in this genome)
Step 1: CO2 <=> Formylmethanofuran. Reaction R03015.
Step 2: Formylmethanofuran <=> 5-Formyl-5,6,7,8-tetrahydromethanopterin. Reaction R03390.
Step 3: 5-Formyl-5,6,7,8-tetrahydromethanopterin <=> 5,10-Methenyltetrahydromethanopterin. Reaction R03464.
Step 4: 5,10-Methenyltetrahydromethanopterin => 5,10-Methylenetetrahydromethanopterin. Reaction R04456 or R04455.
Step 5: 5,10-Methylenetetrahydromethanopterin <=> 5-Methyl-5,6,7,8-tetrahydromethanopterin. 5,10-Methylenetetrahydromethanopterin + Reduced coenzyme F420 <=> 5-Methyl-5,6,7,8-tetrahydromethanopterin + Coenzyme F420 (R04464, EC 1.5.98.2). Catalysed by 5,10-methylenetetrahydromethanopterin reductase: mer (JCM10723_12940).
Step 6: 5-Methyl-5,6,7,8-tetrahydromethanopterin + Coenzyme M => 2-(Methylthio)ethanesulfonate. 5-Methyl-5,6,7,8-tetrahydromethanopterin + Coenzyme M + 2 Sodium cation(side 1) <=> 5,6,7,8-Tetrahydromethanopterin + 2-(Methylthio)ethanesulfonate + 2 Sodium cation(side 2) (R04347, EC 7.2.1.4). Catalysed by tetrahydromethanopterin S-methyltransferase subunit A: mtrA (JCM10723_04820); tetrahydromethanopterin S-methyltransferase subunit C: mtrC (JCM10723_04840); tetrahydromethanopterin S-methyltransferase subunit D: mtrD (JCM10723_04850); tetrahydromethanopterin S-methyltransferase subunit E: mtrE (JCM10723_04860); tetrahydromethanopterin S-methyltransferase subunit F: mtrF (JCM10723_04810).
Step 7: 2-(Methylthio)ethanesulfonate + Coenzyme B <=> Methane + Coenzyme M 7-mercaptoheptanoylthreonine-phosphate heterodisulfide. Reaction R04541.
Step 8: Coenzyme M 7-mercaptoheptanoylthreonine-phosphate heterodisulfide <=> Coenzyme B + Coenzyme M. Coenzyme B + Coenzyme M + 2 Oxidized ferredoxin <=> Coenzyme M 7-mercaptoheptanoylthreonine-phosphate heterodisulfide + 2 Reduced ferredoxin + 2 H+ (R11931, EC 1.8.7.3). Catalysed by heterodisulfide reductase subunit C2: hdrC (JCM10723_04190). Alternatively: Coenzyme B + Coenzyme M + 2 Coenzyme F420 + 2 Reduced ferredoxin + 2 H+ <=> Coenzyme M 7-mercaptoheptanoylthreonine-phosphate heterodisulfide + 2 Reduced coenzyme F420 + 2 Oxidized ferredoxin (R11928, EC 1.8.98.4). Catalysed by heterodisulfide reductase subunit C2: hdrC. Alternatively: Coenzyme B + Coenzyme M + 2 Reduced ferredoxin + 2 H+ <=> Coenzyme M 7-mercaptoheptanoylthreonine-phosphate heterodisulfide + 2 Oxidized ferredoxin + 2 Hydrogen (R11943, EC 1.8.98.5). Catalysed by heterodisulfide reductase subunit C2: hdrC. Alternatively: Coenzyme B + Coenzyme M + 2 Reduced ferredoxin + 2 CO2 + 2 H+ <=> Coenzyme M 7-mercaptoheptanoylthreonine-phosphate heterodisulfide + 2 Oxidized ferredoxin + 2 Formate (R11944, EC 1.8.98.6). Catalysed by heterodisulfide reductase subunit C2: hdrC.

## Coenzyme M biosynthesis (module M00358, complete in this genome)
Step 1: Phosphoenolpyruvate <=> (2R)-O-Phospho-3-sulfolactate. (2R)-O-Phospho-3-sulfolactate <=> Sulfite + Phosphoenolpyruvate (R07476, EC 4.4.1.19). Catalysed by phosphosulfolactate synthase: comA (JCM10723_07660).
Step 2: (2R)-O-Phospho-3-sulfolactate <=> (2R)-3-Sulfolactate. (2R)-O-Phospho-3-sulfolactate + H2O <=> (2R)-3-Sulfolactate + Orthophosphate (R05789, EC 3.1.3.71). Catalysed by 2-phosphosulfolactate phosphatase: comB (JCM10723_09530).
Step 3: (2R)-3-Sulfolactate <=> 3-Sulfopyruvate. Reaction R07136.
Step 4: 3-Sulfopyruvate <=> Sulfoacetaldehyde. 3-Sulfopyruvate <=> Sulfoacetaldehyde + CO2 (R05774, EC 4.1.1.79). Catalysed by sulfopyruvate decarboxylase subunit alpha: comD (JCM10723_00880).
Step 5: Sulfoacetaldehyde <=> Coenzyme M. Reaction R09153.

## Further reactions
Succinate <=> Succinyl-CoA. ATP + Succinate + CoA <=> ADP + Orthophosphate + Succinyl-CoA (R00405, EC 6.2.1.5). Catalysed by succinyl-CoA synthetase alpha subunit: sucD (JCM10723_10310); succinyl-CoA synthetase beta subunit: sucC (JCM10723_10520).
D-Glyceraldehyde 3-phosphate <=> Glycerone phosphate (R01015, EC 5.3.1.1). Catalysed by triosephosphate isomerase (TIM): tpiA (JCM10723_11770).
(2S)-Lactyl-2-diphospho-5'-guanosine + 7,8-Didemethyl-8-hydroxy-5-deazariboflavin <=> Coenzyme F420-0. 7,8-Didemethyl-8-hydroxy-5-deazariboflavin + (2S)-Lactyl-2-diphospho-5'-guanosine <=> Coenzyme F420-0 + GMP (R09398, EC 2.7.8.28). Catalysed by LPPG:FO 2-phospho-L-lactate transferase: cofD (JCM10723_00170).
Sirohydrochlorin <=> Nickel-sirohydrochlorin. Sirohydrochlorin + Nickel(2+) <=> Nickel-sirohydrochlorin + 2 H+ (R11626, EC 4.99.1.11). Catalysed by sirohydrochlorin cobalto/nickelchelatase: cfbA (JCM10723_06660).
Enolpyruvoyl-2-diphospho-5'-guanosine + 7,8-Didemethyl-8-hydroxy-5-deazariboflavin <=> Dehydro coenzyme F420-0. Enolpyruvoyl-2-diphospho-5'-guanosine + 7,8-Didemethyl-8-hydroxy-5-deazariboflavin <=> GMP + Dehydro coenzyme F420-0 (R12648, EC 2.7.8.28). Catalysed by LPPG:FO 2-phospho-L-lactate transferase: cofD.
L-Glutamate <=> L-Glutamyl-tRNA(Glu). tRNA(Glu) + L-Glutamate + ATP <=> L-Glutamyl-tRNA(Glu) + Diphosphate + AMP (R05578, EC 6.1.1.17). Catalysed by glutamyl-tRNA synthetase: gltX (JCM10723_06040).
L-Glutamyl-tRNA(Glu) <=> (S)-4-Amino-5-oxopentanoate. L-Glutamyl-tRNA(Glu) + NADPH + H+ <=> (S)-4-Amino-5-oxopentanoate + tRNA(Glu) + NADP+ (R04109, EC 1.2.1.70). Catalysed by glutamyl-tRNA reductase: hemA (JCM10723_00110).
2-Phospho-D-glycerate <=> 3-Phospho-D-glycerate (R01518, EC 5.4.2.12). Catalysed by 2,3-bisphosphoglycerate-independent phosphoglycerate mutase: JCM10723_01220.
Links Coenzyme M + 5-Methyl-H4SPT and 2-(Methylthio)ethanesulfonate + Tetrahydrosarcinapterin. 5-Methyl-H4SPT + Coenzyme M + 2 Sodium cation(side 1) <=> Tetrahydrosarcinapterin + 2-(Methylthio)ethanesulfonate + 2 Sodium cation(side 2) (R12291, EC 7.2.1.4). Catalysed by tetrahydromethanopterin S-methyltransferase subunit A: mtrA; tetrahydromethanopterin S-methyltransferase subunit C: mtrC; tetrahydromethanopterin S-methyltransferase subunit D: mtrD; tetrahydromethanopterin S-methyltransferase subunit E: mtrE; tetrahydromethanopterin S-methyltransferase subunit F: mtrF.
Methylamine <=> N-Methyl-L-glutamate. Methylamine + L-Glutamate <=> Ammonia + N-Methyl-L-glutamate (R01586, EC 2.1.1.21). Catalysed by methylamine---glutamate N-methyltransferase subunit A: JCM10723_08120.
O-Phospho-L-serine <=> L-Serine. O-Phospho-L-serine + H2O <=> L-Serine + Orthophosphate (R00582, EC 3.1.3.3). Catalysed by phosphoserine phosphatase: serB (JCM10723_11990).
LL-2,6-Diaminoheptanedioate <=> meso-2,6-Diaminoheptanedioate (R02735, EC 5.1.1.7). Catalysed by diaminopimelate epimerase: dapF (JCM10723_07080).
2,3,4,5-Tetrahydrodipicolinate <=> (2S,4S)-4-Hydroxy-2,3,4,5-tetrahydrodipicolinate. 2,3,4,5-Tetrahydrodipicolinate + NAD+ + H2O <=> (2S,4S)-4-Hydroxy-2,3,4,5-tetrahydrodipicolinate + NADH + H+ (R04198, EC 1.17.1.8). Catalysed by 4-hydroxy-tetrahydrodipicolinate reductase: dapB (JCM10723_03770).
2,3,4,5-Tetrahydrodipicolinate <=> (2S,4S)-4-Hydroxy-2,3,4,5-tetrahydrodipicolinate. 2,3,4,5-Tetrahydrodipicolinate + NADP+ + H2O <=> (2S,4S)-4-Hydroxy-2,3,4,5-tetrahydrodipicolinate + NADPH + H+ (R04199, EC 1.17.1.8). Catalysed by 4-hydroxy-tetrahydrodipicolinate reductase: dapB.

## Modules complete in this genome
Coenzyme M biosynthesis (M00358)
Methanogenesis, CO2 => methane (M00567)
